One subsystem of 1196172.3 (emmamglass/PATHGENN), a genome-scale metabolic model of Listeria monocytogenes serotype 4b str. 02-1289: 21 reactions and 26 genes.
The model file names no subsystems; reactions are grouped by the subsystem or pathway that their identifiers have in BiGG, VMH, KEGG or MetaCyc, so a group may be only a fragment of its pathway.
Gene identifiers with a prefix, such as srd:SD10_01250, appear to be sequence matches in KEGG and can belong to other species.

1. Tyrosine Transaminase, EC 2.6.1.1, 2.6.1.5, 2.6.1.57
   2-Oxoglutarate + L-Tyrosine <-> p-hydroxyphenylpyruvate + L-Glutamate  (cytosol)
   Genes: srd:SD10_01250 or lmf:LMOf2365_1954 or lmf:LMOf2365_1926 or mdv:C5Q96_00430 or pfu:PF0522

2. R08774, EC 2.1.1.201
   2-Polyprenyl-6-methoxy-1,4-benzoquinone + S-Adenosyl-L-methionine <-> 2-Polyprenyl-3-methyl-6-methoxy-1,4-benzoquinone + S-Adenosyl-homocysteine + H+  (cytosol)
   Genes: lmo:lmo1931 or rxy:Rxyl_1973 or ppac:PAP_00210 or rip:RIEPE_0542

3. S-Adenosyl-L-Methione:Demethylmenaquinone Methyltransferase, EC 2.1.1.163
   2dmmq7 + S-Adenosyl-L-methionine <-> S-Adenosyl-homocysteine + H+ + mql7  (cytosol)
   Genes: lmo:lmo1931 or rxy:Rxyl_1973 or ppac:PAP_00210 or rip:RIEPE_0542

4. S-adenosyl-L-methione:demethylmenaquinol methyltransferase, EC 2.1.1.163
   Demethylmenaquinol + S-Adenosyl-L-methionine <-> S-Adenosyl-homocysteine + H+ + Menaquinol  (cytosol)
   Genes: lmo:lmo1931 or rxy:Rxyl_1973 or ppac:PAP_00210 or rip:RIEPE_0542

5. R05614, EC 2.1.1.64
   2-Octaprenyl-3-methyl-5-hydroxy-6-methoxy-1,4-benzoquinone + S-Adenosyl-L-methionine <-> Ubiquinone-8 + S-Adenosyl-homocysteine + 3 H+  (cytosol)
   Genes: span:AWL63_07680 or caci:CLOAM1842

6. S-Adenosyl-L-Methionine:3-(All-Trans-Octaprenyl)Benzene-1,2-Diol 2-O-Methyltransferase, EC 2.1.1.222
   2-Octaprenyl-6-hydroxyphenol + S-Adenosyl-L-methionine <-> 2-Octaprenyl-6-methoxyphenol + S-Adenosyl-homocysteine + H+  (cytosol)
   Genes: span:AWL63_07680 or caci:CLOAM1842

7. S-Adenosyl-L-Methionine:3-Polyprenylcatechol 1-O-Methyltransferase;, EC 2.1.1.-, 2.1.1.222
   3-Polyprenylcatechol + S-Adenosyl-L-methionine <-> 2-Polyprenyl-6-methoxyphenol + S-Adenosyl-homocysteine + H+  (cytosol)
   Genes: span:AWL63_07680 or caci:CLOAM1842

8. R08781, EC 2.1.1.114, 2.1.1.64
   2-Polyprenyl-3-methyl-5-hydroxy-6-methoxy-1,4-benzoquinone + S-Adenosyl-L-methionine <-> Q + S-Adenosyl-homocysteine  (cytosol)
   Genes: span:AWL63_07680 or caci:CLOAM1842

9. Nadh:Menaquinone Oxidoreductase, EC 1.6.5.2
   mql7 + NADH + H+ <-> Menaquinol + NAD  (cytosol)
   Genes: cpip:CJF12_05165 or lmf:LMOf2365_1816 or dgi:Desgi_2643 or lmf:LMOf2365_0474

10. rxn03397_c, EC 2.1.1.201
   2-Octaprenyl-6-methoxy-1,4-benzoquinone + S-Adenosyl-L-methionine -> 2-Octaprenyl-3-methyl-6-methoxy-1,4-benzoquinone + S-Adenosyl-homocysteine + H+  (cytosol)
   Genes: lmo:lmo1931 or rxy:Rxyl_1973 or ppac:PAP_00210 or rip:RIEPE_0542

11. 4-Hydroxybenzoyl-CoA hydrolase, EC 3.1.2.23
   4-Hydroxybenzoyl-CoA + H2O -> 4-Hydroxybenzoate + CoA + H+  (cytosol)
   Genes: pbb:AKN87_06390

12. R07501, EC 2.1.1.-, 2.1.1.295
   2-Methyl-6-phytylquinol + S-Adenosyl-L-methionine -> 2,3-Dimethyl-5-phytylquinol + S-Adenosyl-homocysteine + H+  (cytosol)
   Genes: cyu:UCYN_02180

13. Menf, EC 5.4.4.2, 5.4.99.6
   Chorismate <-> Isochorismate  (cytosol)
   Genes: lmf:LMOf2365_1700

14. Sephchc Synthase, EC 2.2.1.9
   2-Oxoglutarate + H+ + Isochorismate -> CO2 + 2-Succinyl-5-enolpyruvyl-6-hydroxy-3-cyclohexene-1-carboxylate  (cytosol)
   Genes: lmf:LMOf2365_1699

15. 5-Enolpyruvoyl-6-Hydroxy-2-Succinylcyclohex-3-Ene-1-Carboxylate Pyruvate-Lyase [(1R,6R)-6-Hydroxy-2-Succinylcyclohexa-2,4-Diene-1-Carboxylate-Forming], EC 4.2.99.20
   2-Succinyl-5-enolpyruvyl-6-hydroxy-3-cyclohexene-1-carboxylate -> SHCHC + Pyruvate  (cytosol)
   Genes: lmf:LMOf2365_1698

16. (1R,6R)-6-hydroxy-2-succinylcyclohexa-2,4-diene-1-carboxylate hydrolyase (2-succinylbenzoate-forming), EC 4.2.1.113
   SHCHC -> Succinylbenzoate + H2O  (cytosol)
   Genes: lmf:LMOf2365_2493

17. O-Succinylbenzoate:CoA ligase (AMP-forming), EC 6.2.1.26
   Succinylbenzoate + ATP + CoA -> Succinylbenzoyl-CoA + PPi + AMP + H+  (cytosol)
   Genes: lmog:BN389_17000

18. Naphthoate Synthase, EC 4.1.3.36
   Succinylbenzoyl-CoA + H+ <-> 1,4-Dihydroxy-2-naphthoyl-CoA + H2O  (cytosol)
   Genes: lmo:lmo1673

19. 1,4-dihydroxy-2-naphthoyl-CoA hydrolase, EC 3.1.2.28
   H2O + 1,4-Dihydroxy-2-naphthoyl-CoA -> CoA + H+ + 1-4-Dihydroxy-2-naphthoate  (cytosol)
   Genes: bsm:BSM4216_3067

20. rxn04673, EC 2.5.1.-
   1-4-Dihydroxy-2-naphthoate + Phytyl diphosphate -> Demethylphylloquinone + CO2 + PPi + 2 H+  (cytosol)
   Genes: cml:BN424_3470 or lmo:lmo1677

21. rxn04674, EC 2.1.1.163
   Demethylphylloquinone + S-Adenosyl-L-methionine -> Vitamin K1 + S-Adenosyl-homocysteine + H+  (cytosol)
   Genes: lmo:lmo1931 or rxy:Rxyl_1973 or ppac:PAP_00210 or rip:RIEPE_0542

Subsystem: Ubiquinone and other terpenoid-quinone biosynthesis